Pathway: Biosynthesis of secondary metabolites - Nostoc sp. ATCC 53789 (part 1 of 3)
KEGG pathway nost01110
Organism: Nostoc sp. ATCC 53789 (Prokaryotes > Bacteria > Cyanobacteriota > Nostoc)
The steps and any description are KEGG's general ones. This genome's genes are matched to them by orthology.
Class: Pathway map

## Tocopherol/tocotorienol biosynthesis, homogentisate + phytyl/geranylgeranyl-PP => tocopherol/tocotorienol (module M00112, complete in this genome)
(1) Phytyl diphosphate + Homogentisate <=> 2-Methyl-6-phytylquinol. Phytyl diphosphate + Homogentisate <=> 2-Methyl-6-phytylquinol + Diphosphate + CO2 (R07500, EC 2.5.1.115). Catalysed by homogentisate phytyltransferase / homogentisate geranylgeranyltransferase: GJB62_05550.
(2) 2-Methyl-6-phytylquinol <=> 2,3-Dimethyl-5-phytylquinol. 2-Methyl-6-phytylquinol + S-Adenosyl-L-methionine <=> 2,3-Dimethyl-5-phytylquinol + S-Adenosyl-L-homocysteine (R07501, EC 2.1.1.295). Catalysed by MPBQ/MSBQ methyltransferase: GJB62_32865.
(3) 2,3-Dimethyl-5-phytylquinol <=> gamma-Tocopherol (R07502, EC 5.5.1.24). Catalysed by tocopherol cyclase: GJB62_00705.
(4) gamma-Tocopherol <=> alpha-Tocopherol. S-Adenosyl-L-methionine + gamma-Tocopherol <=> S-Adenosyl-L-homocysteine + alpha-Tocopherol (R07236, EC 2.1.1.95). Catalysed by tocopherol O-methyltransferase: GJB62_10145.
(5) From the product of step 1: 2-Methyl-6-phytylquinol <=> delta-Tocopherol (R07503, EC 5.5.1.24). Catalysed by tocopherol cyclase: GJB62_00705.
(6) delta-Tocopherol <=> beta-Tocopherol. delta-Tocopherol + S-Adenosyl-L-methionine <=> beta-Tocopherol + S-Adenosyl-L-homocysteine (R07504, EC 2.1.1.95). Catalysed by tocopherol O-methyltransferase: GJB62_10145.
(7) From the substrate of step 1: Geranylgeranyl diphosphate + Homogentisate <=> 6-Geranylgeranyl-2-methylbenzene-1,4-diol. Geranylgeranyl diphosphate + Homogentisate <=> Diphosphate + 6-Geranylgeranyl-2-methylbenzene-1,4-diol + CO2 (R10708, EC 2.5.1.116). Catalysed by homogentisate phytyltransferase / homogentisate geranylgeranyltransferase: GJB62_05550.
(8) 6-Geranylgeranyl-2-methylbenzene-1,4-diol <=> 6-Geranylgeranyl-2,3-dimethylbenzene-1,4-diol. S-Adenosyl-L-methionine + 6-Geranylgeranyl-2-methylbenzene-1,4-diol <=> S-Adenosyl-L-homocysteine + 6-Geranylgeranyl-2,3-dimethylbenzene-1,4-diol (R10710, EC 2.1.1.295). Catalysed by MPBQ/MSBQ methyltransferase: GJB62_32865.
(9) 6-Geranylgeranyl-2,3-dimethylbenzene-1,4-diol <=> gamma-Tocotrienol. gamma-Tocotrienol <=> 6-Geranylgeranyl-2,3-dimethylbenzene-1,4-diol (R10624, EC 5.5.1.24). Catalysed by tocopherol cyclase: GJB62_00705.
(10) gamma-Tocotrienol <=> alpha-Tocotrienol. S-Adenosyl-L-methionine + gamma-Tocotrienol <=> S-Adenosyl-L-homocysteine + alpha-Tocotrienol (R10491, EC 2.1.1.95). Catalysed by tocopherol O-methyltransferase: GJB62_10145.
(11) From the product of step 7: 6-Geranylgeranyl-2-methylbenzene-1,4-diol <=> delta-Tocotrienol. delta-Tocotrienol <=> 6-Geranylgeranyl-2-methylbenzene-1,4-diol (R10623, EC 5.5.1.24). Catalysed by tocopherol cyclase: GJB62_00705.
(12) delta-Tocotrienol <=> beta-Tocotrienol. S-Adenosyl-L-methionine + delta-Tocotrienol <=> S-Adenosyl-L-homocysteine + beta-Tocotrienol (R10492, EC 2.1.1.95). Catalysed by tocopherol O-methyltransferase: GJB62_10145.

## Lycopene biosynthesis, geranylgeranyl-PP => lycopene (module M00097, complete in this genome)
(1) Geranylgeranyl diphosphate <=> Prephytoene diphosphate. 2 Geranylgeranyl diphosphate <=> Diphosphate + Prephytoene diphosphate (R02065, EC 2.5.1.32). Catalysed by 15-cis-phytoene synthase: GJB62_24085.
(2) Prephytoene diphosphate <=> 15-cis-Phytoene. Prephytoene diphosphate <=> Diphosphate + 15-cis-Phytoene (R04218, EC 2.5.1.32). Catalysed by 15-cis-phytoene synthase: GJB62_24085.
(3) 15-cis-Phytoene <=> 15,9'-dicis-Phytofluene. 15-cis-Phytoene + Plastoquinone <=> 15,9'-dicis-Phytofluene + Plastoquinol (R09653, EC 1.3.5.5). Catalysed by 15-cis-phytoene desaturase: pds (GJB62_24090).
(4) 15,9'-dicis-Phytofluene <=> 9,15,9'-tricis-zeta-Carotene. 15,9'-dicis-Phytofluene + Plastoquinone <=> 9,15,9'-tricis-zeta-Carotene + Plastoquinol (R09654, EC 1.3.5.5). Catalysed by 15-cis-phytoene desaturase: pds.
(5) 9,15,9'-tricis-zeta-Carotene <=> 9,9'-dicis-zeta-Carotene (R09655, EC 5.2.1.12). Catalysed by zeta-carotene isomerase: GJB62_09080.
(6) 9,9'-dicis-zeta-Carotene <=> 7,9,9'-tricis-Neurosporene. 9,9'-dicis-zeta-Carotene + Quinone <=> 7,9,9'-tricis-Neurosporene + Hydroquinone (R09656, EC 1.3.5.6). Catalysed by zeta-carotene desaturase: zds (GJB62_02895).
(7) 7,9,9'-tricis-Neurosporene <=> 7,9,7',9'-tetracis-Lycopene. 7,9,9'-tricis-Neurosporene + Quinone <=> 7,9,7',9'-tetracis-Lycopene + Hydroquinone (R09658, EC 1.3.5.6). Catalysed by zeta-carotene desaturase: zds.
(8) 7,9,7',9'-tetracis-Lycopene <=> Lycopene (R07512, EC 5.2.1.13). Catalysed by prolycopene isomerase: crtH (GJB62_18930).
(9) From the product of step 2: 15-cis-Phytoene <=> all-trans-Phytofluene. Reaction R09692. No gene is listed for this step.
(10) all-trans-Phytofluene <=> all-trans-zeta-Carotene. all-trans-Phytofluene + Acceptor <=> all-trans-zeta-Carotene + Reduced acceptor (R04787, EC 1.3.5.5). Catalysed by 15-cis-phytoene desaturase: pds.
(11) all-trans-zeta-Carotene <=> all-trans-Neurosporene. all-trans-zeta-Carotene + Reduced acceptor + Oxygen <=> all-trans-Neurosporene + 2 H2O + Acceptor (R04798, EC 1.3.5.6). Catalysed by zeta-carotene desaturase: zds.
(12) all-trans-Neurosporene <=> Lycopene. all-trans-Neurosporene + Reduced acceptor + Oxygen <=> Lycopene + Acceptor + 2 H2O (R04800, EC 1.3.5.6). Catalysed by zeta-carotene desaturase: zds.

## Heme biosynthesis, plants and bacteria, glutamate => heme (module M00121, complete in this genome)
(1) L-Glutamate <=> L-Glutamyl-tRNA(Glu). tRNA(Glu) + L-Glutamate + ATP <=> L-Glutamyl-tRNA(Glu) + Diphosphate + AMP (R05578, EC 6.1.1.17). Catalysed by glutamyl-tRNA synthetase: GJB62_27795.
(2) L-Glutamyl-tRNA(Glu) <=> (S)-4-Amino-5-oxopentanoate. L-Glutamyl-tRNA(Glu) + NADPH + H+ <=> (S)-4-Amino-5-oxopentanoate + tRNA(Glu) + NADP+ (R04109, EC 1.2.1.70). Catalysed by glutamyl-tRNA reductase: GJB62_18405.
(3) (S)-4-Amino-5-oxopentanoate <=> 5-Aminolevulinate. 5-Aminolevulinate <=> (S)-4-Amino-5-oxopentanoate (R02272, EC 5.4.3.8). Catalysed by glutamate-1-semialdehyde 2,1-aminomutase: hemL (GJB62_19695).
(4) 5-Aminolevulinate <=> Porphobilinogen. 2 5-Aminolevulinate <=> Porphobilinogen + 2 H2O (R00036, EC 4.2.1.24). Catalysed by porphobilinogen synthase: hemB (GJB62_18055).
(5) Porphobilinogen <=> Hydroxymethylbilane. 4 Porphobilinogen + H2O <=> Hydroxymethylbilane + 4 Ammonia (R00084, EC 2.5.1.61). Catalysed by hydroxymethylbilane synthase: hemC (GJB62_17785).
(6) Hydroxymethylbilane <=> Uroporphyrinogen III. Hydroxymethylbilane <=> Uroporphyrinogen III + H2O (R03165, EC 4.2.1.75). Catalysed by uroporphyrinogen-III synthase: GJB62_05260; uroporphyrinogen III methyltransferase / synthase: cobA (GJB62_05570).
(7) Uroporphyrinogen III <=> Coproporphyrinogen III. Uroporphyrinogen III <=> Coproporphyrinogen III + 4 CO2 (R03197, EC 4.1.1.37). Catalysed by uroporphyrinogen decarboxylase: GJB62_16255.
(8) Coproporphyrinogen III <=> Protoporphyrinogen IX. Coproporphyrinogen III + Oxygen <=> Protoporphyrinogen IX + 2 CO2 + 2 H2O (R03220, EC 1.3.3.3). Catalysed by coproporphyrinogen III oxidase: hemF (GJB62_22340). Alternatively: Coproporphyrinogen III + 2 S-Adenosyl-L-methionine <=> Protoporphyrinogen IX + 2 CO2 + 2 L-Methionine + 2 5'-Deoxyadenosine (R06895, EC 1.3.98.3). Catalysed by oxygen-independent coproporphyrinogen III oxidase: hemN (GJB62_21995).
(9) Protoporphyrinogen IX => Protoporphyrin. Protoporphyrinogen IX + 3 Acceptor <=> Protoporphyrin + 3 Reduced acceptor (R12605, EC 1.3.99.-). Catalysed by protoporphyrinogen IX oxidase: hemJ (GJB62_08480).
(10) Protoporphyrin <=> Heme. Protoporphyrin + Fe2+ <=> Heme + 2 H+ (R00310, EC 4.98.1.1). Catalysed by protoporphyrin/coproporphyrin ferrochelatase: GJB62_16065, GJB62_28210.

## Phylloquinone biosynthesis, chorismate (+ phytyl-PP) => phylloquinol (module M00932, complete in this genome)
(1) Chorismate <=> Isochorismate (R01717, EC 5.4.4.2). Catalysed by menaquinone-specific isochorismate synthase: GJB62_26260.
(2) Isochorismate <=> 2-Succinyl-5-enolpyruvyl-6-hydroxy-3-cyclohexene-1-carboxylate. Isochorismate + 2-Oxoglutarate <=> 2-Succinyl-5-enolpyruvyl-6-hydroxy-3-cyclohexene-1-carboxylate + CO2 (R08165, EC 2.2.1.9). Catalysed by 2-succinyl-5-enolpyruvyl-6-hydroxy-3-cyclohexene-1-carboxylate synthase: menD (GJB62_20310).
(3) 2-Succinyl-5-enolpyruvyl-6-hydroxy-3-cyclohexene-1-carboxylate <=> (1R,6R)-6-Hydroxy-2-succinylcyclohexa-2,4-diene-1-carboxylate. 2-Succinyl-5-enolpyruvyl-6-hydroxy-3-cyclohexene-1-carboxylate <=> (1R,6R)-6-Hydroxy-2-succinylcyclohexa-2,4-diene-1-carboxylate + Pyruvate (R08166, EC 4.2.99.20). Catalysed by 2-succinyl-6-hydroxy-2,4-cyclohexadiene-1-carboxylate synthase: menH (GJB62_00415).
(4) (1R,6R)-6-Hydroxy-2-succinylcyclohexa-2,4-diene-1-carboxylate <=> 2-Succinylbenzoate. 2-Succinylbenzoate + H2O <=> (1R,6R)-6-Hydroxy-2-succinylcyclohexa-2,4-diene-1-carboxylate (R04031, EC 4.2.1.113). Catalysed by o-succinylbenzoate synthase: GJB62_26270.
(5) 2-Succinylbenzoate <=> 2-Succinylbenzoyl-CoA. ATP + 2-Succinylbenzoate + CoA <=> AMP + Diphosphate + 2-Succinylbenzoyl-CoA (R04030, EC 6.2.1.26). Catalysed by o-succinylbenzoate---CoA ligase: GJB62_26275.
(6) 2-Succinylbenzoyl-CoA <=> 1,4-Dihydroxy-2-naphthoyl-CoA. 2-Succinylbenzoyl-CoA <=> 1,4-Dihydroxy-2-naphthoyl-CoA + H2O (R07263, EC 4.1.3.36). Catalysed by naphthoate synthase: menB (GJB62_20320).
(7) 1,4-Dihydroxy-2-naphthoyl-CoA <=> 1,4-Dihydroxy-2-naphthoate. 1,4-Dihydroxy-2-naphthoyl-CoA + H2O <=> 1,4-Dihydroxy-2-naphthoate + CoA (R07262, EC 3.1.2.28). Catalysed by 1,4-dihydroxy-2-naphthoyl-CoA hydrolase: GJB62_26280.
(8) 1,4-Dihydroxy-2-naphthoate => 2-Carboxy-1,4-naphthoquinone. Reaction R12254. No gene is listed for this step.
(9) 2-Carboxy-1,4-naphthoquinone + Phytyl diphosphate <=> 2-Phytyl-1,4-naphthoquinone. Phytyl diphosphate + 2-Carboxy-1,4-naphthoquinone <=> 2-Phytyl-1,4-naphthoquinone + Diphosphate + CO2 (R12255, EC 2.5.1.130). Catalysed by 2-carboxy-1,4-naphthoquinone phytyltransferase: GJB62_26265.
(10) 2-Phytyl-1,4-naphthoquinone <=> Demethylphylloquinol. 2-Phytyl-1,4-naphthoquinone + NADPH + H+ <=> Demethylphylloquinol + NADP+ (R11061, EC 1.6.5.12). Catalysed by demethylphylloquinone reductase: GJB62_05215.
(11) Demethylphylloquinol <=> Phylloquinol. Demethylphylloquinol + S-Adenosyl-L-methionine <=> Phylloquinol + S-Adenosyl-L-homocysteine (R04994, EC 2.1.1.329). Catalysed by demethylphylloquinol methyltransferase: ubiE (GJB62_21160).

## C5 isoprenoid biosynthesis, non-mevalonate pathway (module M00096, complete in this genome)
(1) D-Glyceraldehyde 3-phosphate + Pyruvate <=> 1-Deoxy-D-xylulose 5-phosphate. Pyruvate + D-Glyceraldehyde 3-phosphate <=> 1-Deoxy-D-xylulose 5-phosphate + CO2 (R05636, EC 2.2.1.7). Catalysed by 1-deoxy-D-xylulose-5-phosphate synthase: GJB62_12200.
(2) 1-Deoxy-D-xylulose 5-phosphate <=> 2-C-Methyl-D-erythritol 4-phosphate. 2-C-Methyl-D-erythritol 4-phosphate + NADP+ <=> 1-Deoxy-D-xylulose 5-phosphate + NADPH + H+ (R05688, EC 1.1.1.267). Catalysed by 1-deoxy-D-xylulose-5-phosphate reductoisomerase: GJB62_10380.
(3) 2-C-Methyl-D-erythritol 4-phosphate <=> 4-(Cytidine 5'-diphospho)-2-C-methyl-D-erythritol. 2-C-Methyl-D-erythritol 4-phosphate + CTP <=> 4-(Cytidine 5'-diphospho)-2-C-methyl-D-erythritol + Diphosphate (R05633, EC 2.7.7.60). Catalysed by 2-C-methyl-D-erythritol 4-phosphate cytidylyltransferase: GJB62_08060.
(4) 4-(Cytidine 5'-diphospho)-2-C-methyl-D-erythritol <=> 2-Phospho-4-(cytidine 5'-diphospho)-2-C-methyl-D-erythritol. 4-(Cytidine 5'-diphospho)-2-C-methyl-D-erythritol + ATP <=> 2-Phospho-4-(cytidine 5'-diphospho)-2-C-methyl-D-erythritol + ADP (R05634, EC 2.7.1.148). Catalysed by 4-diphosphocytidyl-2-C-methyl-D-erythritol kinase: GJB62_14045.
(5) 2-Phospho-4-(cytidine 5'-diphospho)-2-C-methyl-D-erythritol <=> 2-C-Methyl-D-erythritol 2,4-cyclodiphosphate. 2-Phospho-4-(cytidine 5'-diphospho)-2-C-methyl-D-erythritol <=> 2-C-Methyl-D-erythritol 2,4-cyclodiphosphate + CMP (R05637, EC 4.6.1.12). Catalysed by 2-C-methyl-D-erythritol 2,4-cyclodiphosphate synthase: GJB62_12825.
(6) 2-C-Methyl-D-erythritol 2,4-cyclodiphosphate <=> 1-Hydroxy-2-methyl-2-butenyl 4-diphosphate. 2-C-Methyl-D-erythritol 2,4-cyclodiphosphate + 2 Reduced ferredoxin <=> 1-Hydroxy-2-methyl-2-butenyl 4-diphosphate + H2O + 2 Oxidized ferredoxin (R08689, EC 1.17.7.1). Catalysed by (E)-4-hydroxy-3-methylbut-2-enyl-diphosphate synthase: ispG (GJB62_07890). Alternatively: 1-Hydroxy-2-methyl-2-butenyl 4-diphosphate + H2O + Oxidized flavodoxin <=> 2-C-Methyl-D-erythritol 2,4-cyclodiphosphate + Reduced flavodoxin (R10859, EC 1.17.7.3). Catalysed by (E)-4-hydroxy-3-methylbut-2-enyl-diphosphate synthase: ispG.
(7) 1-Hydroxy-2-methyl-2-butenyl 4-diphosphate <=> Isopentenyl diphosphate. 1-Hydroxy-2-methyl-2-butenyl 4-diphosphate + 2 Reduced ferredoxin + 2 H+ <=> Isopentenyl diphosphate + 2 Oxidized ferredoxin + H2O (R05884, EC 1.17.7.4). Catalysed by 4-hydroxy-3-methylbut-2-en-1-yl diphosphate reductase: GJB62_28820.
(8) Isopentenyl diphosphate <=> Dimethylallyl diphosphate (R01123, EC 5.3.3.2). Catalysed by isopentenyl-diphosphate Delta-isomerase: GJB62_29645.

## Lysine biosynthesis, DAP aminotransferase pathway, aspartate => lysine (module M00527, complete in this genome)
(1) L-Aspartate <=> 4-Phospho-L-aspartate. ATP + L-Aspartate <=> ADP + 4-Phospho-L-aspartate (R00480, EC 2.7.2.4). Catalysed by aspartate kinase: GJB62_22065.
(2) 4-Phospho-L-aspartate <=> L-Aspartate 4-semialdehyde. L-Aspartate 4-semialdehyde + Orthophosphate + NADP+ <=> 4-Phospho-L-aspartate + NADPH + H+ (R02291, EC 1.2.1.11). Catalysed by aspartate-semialdehyde dehydrogenase: GJB62_26880.
(3) L-Aspartate 4-semialdehyde <=> (2S,4S)-4-Hydroxy-2,3,4,5-tetrahydrodipicolinate. L-Aspartate 4-semialdehyde + Pyruvate <=> (2S,4S)-4-Hydroxy-2,3,4,5-tetrahydrodipicolinate + H2O (R10147, EC 4.3.3.7). Catalysed by 4-hydroxy-tetrahydrodipicolinate synthase: dapA (GJB62_26885).
(4) (2S,4S)-4-Hydroxy-2,3,4,5-tetrahydrodipicolinate <=> 2,3,4,5-Tetrahydrodipicolinate. 2,3,4,5-Tetrahydrodipicolinate + NAD+ + H2O <=> (2S,4S)-4-Hydroxy-2,3,4,5-tetrahydrodipicolinate + NADH + H+ (R04198, EC 1.17.1.8). Catalysed by 4-hydroxy-tetrahydrodipicolinate reductase: GJB62_12490. Alternatively: 2,3,4,5-Tetrahydrodipicolinate + NADP+ + H2O <=> (2S,4S)-4-Hydroxy-2,3,4,5-tetrahydrodipicolinate + NADPH + H+ (R04199, EC 1.17.1.8). Catalysed by 4-hydroxy-tetrahydrodipicolinate reductase: GJB62_12490.
(5) 2,3,4,5-Tetrahydrodipicolinate <=> LL-2,6-Diaminoheptanedioate. LL-2,6-Diaminoheptanedioate + 2-Oxoglutarate <=> 2,3,4,5-Tetrahydrodipicolinate + L-Glutamate + H2O (R07613, EC 2.6.1.83). Catalysed by LL-diaminopimelate aminotransferase: GJB62_07660, GJB62_16750.
(6) LL-2,6-Diaminoheptanedioate <=> meso-2,6-Diaminoheptanedioate (R02735, EC 5.1.1.7). Catalysed by diaminopimelate epimerase: GJB62_08395.
(7) meso-2,6-Diaminoheptanedioate <=> L-Lysine. meso-2,6-Diaminoheptanedioate <=> L-Lysine + CO2 (R00451, EC 4.1.1.20). Catalysed by diaminopimelate decarboxylase: GJB62_05670, lysA (GJB62_10325).

## Tryptophan biosynthesis, chorismate => tryptophan (module M00023, complete in this genome)
(1) Chorismate <=> Anthranilate. Chorismate + Ammonia <=> Anthranilate + Pyruvate + H2O (R00985, EC 4.1.3.27). Catalysed by anthranilate synthase component I: trpE (GJB62_10865); anthranilate synthase component II: GJB62_27750; anthranilate synthase: GJB62_29535. Alternatively: Chorismate + L-Glutamine <=> Anthranilate + Pyruvate + L-Glutamate (R00986, EC 4.1.3.27). Catalysed by anthranilate synthase component I: trpE; anthranilate synthase component II: GJB62_27750; anthranilate synthase: GJB62_29535.
(2) Anthranilate <=> N-(5-Phospho-D-ribosyl)anthranilate. N-(5-Phospho-D-ribosyl)anthranilate + Diphosphate <=> Anthranilate + 5-Phospho-alpha-D-ribose 1-diphosphate (R01073, EC 2.4.2.18). Catalysed by anthranilate phosphoribosyltransferase: trpD (GJB62_28950), trpD (GJB62_29560).
(3) N-(5-Phospho-D-ribosyl)anthranilate <=> 1-(2-Carboxyphenylamino)-1-deoxy-D-ribulose 5-phosphate (R03509, EC 5.3.1.24). Catalysed by phosphoribosylanthranilate isomerase: GJB62_28370.
(4) 1-(2-Carboxyphenylamino)-1-deoxy-D-ribulose 5-phosphate <=> Indoleglycerol phosphate. 1-(2-Carboxyphenylamino)-1-deoxy-D-ribulose 5-phosphate <=> Indoleglycerol phosphate + CO2 + H2O (R03508, EC 4.1.1.48). Catalysed by indole-3-glycerol phosphate synthase: trpC (GJB62_14065), trpC (GJB62_19230), trpC (GJB62_29540).
(5) Indoleglycerol phosphate <=> L-Tryptophan. L-Serine + Indoleglycerol phosphate <=> L-Tryptophan + D-Glyceraldehyde 3-phosphate + H2O (R02722, EC 4.2.1.20). Catalysed by tryptophan synthase alpha chain: trpA (GJB62_29550), trpA (GJB62_30020); tryptophan synthase beta chain: trpB (GJB62_19260), trpB (GJB62_29555).

## Threonine biosynthesis, aspartate => homoserine => threonine (module M00018, complete in this genome)
(1) L-Aspartate <=> 4-Phospho-L-aspartate. Reaction R00480 (GJB62_22065), as in step 1 of module M00527.
(2) 4-Phospho-L-aspartate <=> L-Aspartate 4-semialdehyde. Reaction R02291 (GJB62_26880), as in step 2 of module M00527.
(3) L-Aspartate 4-semialdehyde <=> L-Homoserine. L-Homoserine + NAD+ <=> L-Aspartate 4-semialdehyde + NADH + H+ (R01773, EC 1.1.1.3). Catalysed by homoserine dehydrogenase: GJB62_23975. Alternatively: L-Homoserine + NADP+ <=> L-Aspartate 4-semialdehyde + NADPH + H+ (R01775, EC 1.1.1.3). Catalysed by homoserine dehydrogenase: GJB62_23975.
(4) L-Homoserine <=> O-Phospho-L-homoserine. ATP + L-Homoserine <=> ADP + O-Phospho-L-homoserine (R01771, EC 2.7.1.39). Catalysed by homoserine kinase: GJB62_05335.
(5) O-Phospho-L-homoserine <=> L-Threonine. O-Phospho-L-homoserine + H2O <=> L-Threonine + Orthophosphate (R01466, EC 4.2.3.1). Catalysed by threonine synthase: GJB62_06515, GJB62_06660.

## Trehalose biosynthesis, D-glucose-1P => trehalose (module M00565, complete in this genome)
(1) D-Glucose 1-phosphate <=> ADP-glucose. ATP + D-Glucose 1-phosphate <=> Diphosphate + ADP-glucose (R00948, EC 2.7.7.27). Catalysed by glucose-1-phosphate adenylyltransferase: GJB62_09820.
(2) ADP-glucose <=> Amylose. ADP-glucose + Amylose <=> ADP + Amylose (R02421, EC 2.4.1.21). Catalysed by starch synthase: glgA (GJB62_17790).
(3) Amylose <=> Starch (R02110, EC 2.4.1.18). Catalysed by 1,4-alpha-glucan branching enzyme: glgB (GJB62_00755), GJB62_05495, GJB62_31480; 1,4-alpha-glucan branching enzyme: GJB62_00615.
(4) Starch <=> Maltodextrin. Starch + n H2O <=> (n+1) Maltodextrin (R11261, EC 3.2.1.68). Catalysed by isoamylase: glgX (GJB62_15020).
(5) Maltodextrin <=> 1-alpha-D-[(1->4)-alpha-D-Glucosyl](n-1)-alpha-D-glucopyranoside (R01824, EC 5.4.99.15). Catalysed by (1->4)-alpha-D-glucan 1-alpha-D-glucosylmutase: treY (GJB62_08545).
(6) 1-alpha-D-[(1->4)-alpha-D-Glucosyl](n-1)-alpha-D-glucopyranoside <=> alpha,alpha-Trehalose. 1-alpha-D-[(1->4)-alpha-D-Glucosyl](n-1)-alpha-D-glucopyranoside + H2O <=> alpha,alpha-Trehalose + Maltodextrin (R11256, EC 3.2.1.141). Catalysed by maltooligosyltrehalose trehalohydrolase: treZ (GJB62_08550).

## Ornithine-ammonia cycle (module M00978, complete in this genome)
(1) Ammonia <=> L-Glutamine. ATP + L-Glutamate + Ammonia <=> ADP + Orthophosphate + L-Glutamine (R00253, EC 6.3.1.2). Catalysed by glutamine synthetase: GJB62_00020, glnA (GJB62_15170).
(2) L-Glutamine <=> Carbamoyl phosphate. 2 ATP + L-Glutamine + HCO3- + H2O <=> 2 ADP + Orthophosphate + L-Glutamate + Carbamoyl phosphate (R00575, EC 6.3.5.5). Catalysed by carbamoyl-phosphate synthase large subunit: carB (GJB62_12955); carbamoyl-phosphate synthase small subunit: carA (GJB62_28960).
(3) Carbamoyl phosphate <=> L-Citrulline. Carbamoyl phosphate + L-Ornithine <=> Orthophosphate + L-Citrulline (R01398, EC 2.1.3.3). Catalysed by ornithine carbamoyltransferase: argF (GJB62_21405).
(4) L-Citrulline <=> N-(L-Arginino)succinate. ATP + L-Citrulline + L-Aspartate <=> AMP + Diphosphate + N-(L-Arginino)succinate (R01954, EC 6.3.4.5). Catalysed by argininosuccinate synthase: GJB62_11760.
(5) N-(L-Arginino)succinate <=> L-Arginine. N-(L-Arginino)succinate <=> Fumarate + L-Arginine (R01086, EC 4.3.2.1). Catalysed by argininosuccinate lyase: argH (GJB62_12800).
(6) L-Arginine <=> CO2 + Ammonia. L-Arginine + 2 H2O <=> L-Ornithine + CO2 + 2 Ammonia (R13308, EC 3.5.3.27). Catalysed by arginine dihydrolase / ornithine cyclodeaminase: GJB62_25515.

## Leucine biosynthesis, 2-oxoisovalerate => 2-oxoisocaproate (module M00432, complete in this genome)
(1) 3-Methyl-2-oxobutanoic acid + Acetyl-CoA <=> alpha-Isopropylmalate. alpha-Isopropylmalate + CoA <=> Acetyl-CoA + 3-Methyl-2-oxobutanoic acid + H2O (R01213, EC 2.3.3.13). Catalysed by 2-isopropylmalate synthase: GJB62_19770, cimA (GJB62_19855), GJB62_26490.
(2) alpha-Isopropylmalate <=> (2R,3S)-3-Isopropylmalate. alpha-Isopropylmalate <=> 2-Isopropylmaleate + H2O (R03968, EC 4.2.1.33). Catalysed by 3-isopropylmalate/(R)-2-methylmalate dehydratase large subunit: leuC (GJB62_00745); 3-isopropylmalate/(R)-2-methylmalate dehydratase small subunit: leuD (GJB62_00750). Then: (2R,3S)-3-Isopropylmalate <=> 2-Isopropylmaleate + H2O (R04001, EC 4.2.1.33). Catalysed by 3-isopropylmalate/(R)-2-methylmalate dehydratase large subunit: leuC; 3-isopropylmalate/(R)-2-methylmalate dehydratase small subunit: leuD.
(3) (2R,3S)-3-Isopropylmalate => 4-Methyl-2-oxopentanoate. (2R,3S)-3-Isopropylmalate + NAD+ <=> (2S)-2-Isopropyl-3-oxosuccinate + NADH + H+ (R04426, EC 1.1.1.85). Catalysed by 3-isopropylmalate dehydrogenase: leuB (GJB62_24330). Then: 4-Methyl-2-oxopentanoate + CO2 <=> (2S)-2-Isopropyl-3-oxosuccinate (R01652). Non-enzymatic.

## dTDP-L-Rha biosynthesis, Glc-1P => dTDP-L-Rha (module M00793, complete in this genome)
(1) D-Glucose 1-phosphate <=> dTDP-glucose. dTTP + D-Glucose 1-phosphate <=> Diphosphate + dTDP-glucose (R02328, EC 2.7.7.24). Catalysed by glucose-1-phosphate thymidylyltransferase: GJB62_21750.
(2) dTDP-glucose <=> dTDP-4-oxo-6-deoxy-D-glucose. dTDP-glucose <=> dTDP-4-oxo-6-deoxy-D-glucose + H2O (R06513, EC 4.2.1.46). Catalysed by dTDP-glucose 4,6-dehydratase: rfbB (GJB62_18905).
(3) dTDP-4-oxo-6-deoxy-D-glucose <=> dTDP-4-dehydro-beta-L-rhamnose (R06514, EC 5.1.3.13). Catalysed by dTDP-4-dehydrorhamnose 3,5-epimerase: rfbC (GJB62_21755), rfbC (GJB62_27430).
(4) dTDP-4-dehydro-beta-L-rhamnose <=> dTDP-L-rhamnose. dTDP-L-rhamnose + NADP+ <=> dTDP-4-dehydro-beta-L-rhamnose + NADPH + H+ (R02777, EC 1.1.1.133). Catalysed by dTDP-4-dehydrorhamnose reductase: GJB62_17670, rfbD (GJB62_21760).

## Zeaxanthin biosynthesis, lycopene => beta-carotene => zeaxanthin (module M01045, complete in this genome)
(1) Lycopene <=> gamma-Carotene (R05341, EC 5.5.1.19). Catalysed by lycopene cyclase CruA: GJB62_20170; lycopene cyclase CruP: GJB62_19090.
(2) gamma-Carotene <=> beta-Carotene (R03824, EC 5.5.1.19). Catalysed by lycopene cyclase CruA: GJB62_20170; lycopene cyclase CruP: GJB62_19090.
(3) beta-Carotene <=> beta-Cryptoxanthin. beta-Carotene + 2 Reduced ferredoxin + H+ + Oxygen <=> beta-Cryptoxanthin + 2 Oxidized ferredoxin + H2O (R07558, EC 1.14.13.-). Catalysed by beta-carotene hydroxylase: GJB62_18720.
(4) beta-Cryptoxanthin <=> Zeaxanthin. beta-Cryptoxanthin + 2 Reduced ferredoxin + H+ + Oxygen <=> Zeaxanthin + 2 Oxidized ferredoxin + H2O (R07559, EC 1.14.13.-). Catalysed by beta-carotene hydroxylase: GJB62_18720.

## C10-C20 isoprenoid biosynthesis, bacteria (module M00364, complete in this genome)
(1) Dimethylallyl diphosphate + Isopentenyl diphosphate <=> Geranyl diphosphate. Dimethylallyl diphosphate + Isopentenyl diphosphate <=> Diphosphate + Geranyl diphosphate (R01658, EC 2.5.1.1). Catalysed by geranylgeranyl diphosphate synthase, type II: GJB62_17570.
(2) Geranyl diphosphate + Isopentenyl diphosphate <=> trans,trans-Farnesyl diphosphate. Geranyl diphosphate + Isopentenyl diphosphate <=> Diphosphate + trans,trans-Farnesyl diphosphate (R02003, EC 2.5.1.10). Catalysed by geranylgeranyl diphosphate synthase, type II: GJB62_17570.
(3) trans,trans-Farnesyl diphosphate + Isopentenyl diphosphate <=> Geranylgeranyl diphosphate. trans,trans-Farnesyl diphosphate + Isopentenyl diphosphate <=> Diphosphate + Geranylgeranyl diphosphate (R02061, EC 2.5.1.29). Catalysed by geranylgeranyl diphosphate synthase, type II: GJB62_17570.

## Cysteine biosynthesis, serine => cysteine (module M00021, complete in this genome)
(1) L-Serine <=> O-Acetyl-L-serine. L-Serine + Acetyl-CoA <=> O-Acetyl-L-serine + CoA (R00586, EC 2.3.1.30). Catalysed by serine O-acetyltransferase: cysE (GJB62_03250), GJB62_04320, cysE (GJB62_13790), cysE (GJB62_15235).
(2) O-Acetyl-L-serine + Hydrogen sulfide <=> L-Cysteine. O-Acetyl-L-serine + Hydrogen sulfide <=> L-Cysteine + Acetate (R00897, EC 2.5.1.47). Catalysed by cysteine synthase: cysK (GJB62_03700), GJB62_06035, cysK (GJB62_15245), cysK (GJB62_24360).

## Histidine biosynthesis, PRPP => histidine (module M00026, partly present)
(1) 5-Phospho-alpha-D-ribose 1-diphosphate <=> 1-(5-Phospho-D-ribosyl)-ATP. 1-(5-Phospho-D-ribosyl)-ATP + Diphosphate <=> ATP + 5-Phospho-alpha-D-ribose 1-diphosphate (R01071, EC 2.4.2.17). Catalysed by ATP phosphoribosyltransferase: GJB62_07280; ATP phosphoribosyltransferase regulatory subunit: GJB62_29140.
(2) 1-(5-Phospho-D-ribosyl)-ATP <=> Phosphoribosyl-AMP. 1-(5-Phospho-D-ribosyl)-ATP + H2O <=> Phosphoribosyl-AMP + Diphosphate (R04035, EC 3.6.1.31). Catalysed by phosphoribosyl-AMP cyclohydrolase / phosphoribosyl-ATP pyrophosphohydrolase: GJB62_19685.
(3) Phosphoribosyl-AMP <=> 5-(5-Phospho-D-ribosylaminoformimino)-1-(5-phosphoribosyl)-imidazole-4-carboxamide. Phosphoribosyl-AMP + H2O <=> 5-(5-Phospho-D-ribosylaminoformimino)-1-(5-phosphoribosyl)-imidazole-4-carboxamide (R04037, EC 3.5.4.19). Catalysed by phosphoribosyl-AMP cyclohydrolase / phosphoribosyl-ATP pyrophosphohydrolase: GJB62_19685.
(4) 5-(5-Phospho-D-ribosylaminoformimino)-1-(5-phosphoribosyl)-imidazole-4-carboxamide <=> N-(5'-Phospho-D-1'-ribulosylformimino)-5-amino-1-(5''-phospho-D-ribosyl)-4-imidazolecarboxamide (R04640, EC 5.3.1.16). Catalysed by phosphoribosylformimino-5-aminoimidazole carboxamide ribotide isomerase: hisA (GJB62_00240).
(5) N-(5'-Phospho-D-1'-ribulosylformimino)-5-amino-1-(5''-phospho-D-ribosyl)-4-imidazolecarboxamide <=> D-erythro-1-(Imidazol-4-yl)glycerol 3-phosphate. N-(5'-Phospho-D-1'-ribulosylformimino)-5-amino-1-(5''-phospho-D-ribosyl)-4-imidazolecarboxamide + L-Glutamine <=> D-erythro-1-(Imidazol-4-yl)glycerol 3-phosphate + 1-(5'-Phosphoribosyl)-5-amino-4-imidazolecarboxamide + L-Glutamate (R04558, EC 4.3.2.10). Catalysed by imidazole glycerol-phosphate synthase subunit HisF: hisF (GJB62_20515); imidazole glycerol-phosphate synthase subunit HisH: hisH (GJB62_08215).
(6) D-erythro-1-(Imidazol-4-yl)glycerol 3-phosphate <=> 3-(Imidazol-4-yl)-2-oxopropyl phosphate. D-erythro-1-(Imidazol-4-yl)glycerol 3-phosphate <=> 3-(Imidazol-4-yl)-2-oxopropyl phosphate + H2O (R03457, EC 4.2.1.19). Catalysed by imidazoleglycerol-phosphate dehydratase: hisB (GJB62_12035).
(7) 3-(Imidazol-4-yl)-2-oxopropyl phosphate <=> L-Histidinol phosphate. L-Histidinol phosphate + 2-Oxoglutarate <=> 3-(Imidazol-4-yl)-2-oxopropyl phosphate + L-Glutamate (R03243, EC 2.6.1.9). Catalysed by histidinol-phosphate aminotransferase: hisC (GJB62_06600), GJB62_26610.
(8) L-Histidinol phosphate <=> L-Histidinol. Reaction R03013. No gene is listed for this step.
(9) L-Histidinol <=> L-Histidinal. L-Histidinol + NAD+ <=> L-Histidinal + NADH + H+ (R03012, EC 1.1.1.23). Catalysed by histidinol dehydrogenase: hisD (GJB62_08255).
(10) L-Histidinal <=> L-Histidine. L-Histidinal + H2O + NAD+ <=> L-Histidine + NADH + H+ (R01163, EC 1.1.1.23). Catalysed by histidinol dehydrogenase: hisD.

## Photorespiration (module M00532, partly present)
(1) D-Ribulose 1,5-bisphosphate <=> 2-Phosphoglycolate + 3-Phospho-D-glycerate. D-Ribulose 1,5-bisphosphate + Oxygen <=> 3-Phospho-D-glycerate + 2-Phosphoglycolate (R03140, EC 4.1.1.39). Catalysed by ribulose-bisphosphate carboxylase large chain: GJB62_19145; ribulose-bisphosphate carboxylase small chain: GJB62_19135.
(2) 2-Phosphoglycolate <=> Glycolate. 2-Phosphoglycolate + H2O <=> Glycolate + Orthophosphate (R01334, EC 3.1.3.18). Catalysed by phosphoglycolate phosphatase: GJB62_22655.
(3) Glycolate + Oxygen <=> Glyoxylate + Hydrogen peroxide (R00475, EC 1.1.3.15). Catalysed by glycolate dehydrogenase FAD-linked subunit: glcD (GJB62_10595); glycolate dehydrogenase FAD-binding subunit: GJB62_06625; glycolate dehydrogenase iron-sulfur subunit: GJB62_06630.
(4) Hydrogen peroxide <=> Oxygen. 2 Hydrogen peroxide <=> Oxygen + 2 H2O (R00009, EC 1.11.1.6). Catalysed by catalase: GJB62_08435.
(5) From the product of step 3: Glyoxylate + L-Glutamate <=> 2-Oxoglutarate + Glycine. Glycine + 2-Oxoglutarate <=> Glyoxylate + L-Glutamate (R00372, EC 2.6.1.44). Catalysed by alanine-glyoxylate transaminase / serine-glyoxylate transaminase / serine-pyruvate transaminase: GJB62_21205.
  Alternative to step 5: Glyoxylate => Glycine. L-Alanine + Glyoxylate <=> Pyruvate + Glycine (R00369, EC 2.6.1.44). Catalysed by alanine-glyoxylate transaminase / serine-glyoxylate transaminase / serine-pyruvate transaminase: GJB62_21205.
(6) Glycine <=> L-Serine. 5,10-Methylenetetrahydrofolate + Glycine + H2O <=> Tetrahydrofolate + L-Serine (R00945, EC 2.1.2.1). Catalysed by glycine hydroxymethyltransferase: GJB62_22410.
(7) L-Serine + Glyoxylate <=> Hydroxypyruvate + Glycine (R00588, EC 2.6.1.45). Catalysed by alanine-glyoxylate transaminase / serine-glyoxylate transaminase / serine-pyruvate transaminase: GJB62_21205.
